A KEGG organism pathway
Organism: Streptococcus agalactiae ILRI005 (Prokaryotes > Bacteria > Bacilli > Streptococcus)
The steps and any description are KEGG's general ones. This genome's genes are matched to them by orthology.

Genes
  MSA_2050: Undecaprenyl-phosphate N-acetylglucosaminyl 1-phosphate transferase [K02851; EC 2.7.8.33, 2.7.8.35]
  MSA_16750: Glycosyl transferase, group 2 family protein [K11936; EC 2.4.1.-]
  MSA_2720: Serine acetyltransferase [K00640; EC 2.3.1.30]

This pathway is Exopolysaccharide biosynthesis - Streptococcus agalactiae ILRI005.
KEGG pathway sagi00543
Class: Metabolism > Glycan biosynthesis and metabolism
